One subsystem of KBase model GCF_001693675.1, a genome-scale metabolic model of Streptomyces clavuligerus: 7 reactions and 9 genes.
The model file names no subsystems; reactions are grouped by the subsystem or pathway that their identifiers have in BiGG, VMH, KEGG or MetaCyc, so a group may be only a fragment of its pathway.

- Glucose-1-phosphate + TTP ⇌ PPi + dTDPglucose in the cytosol. dTTP:alpha-D-glucose-1-phosphate thymidylyltransferase (EC 2.7.7.24), encoded by BB341_RS29690. KEGG R02328.
- dTDPglucose → H2O + dTDP-4-oxo-6-deoxy-D-glucose in the cytosol. dTDPglucose 4,6-hydro-lyase (EC 4.2.1.46), encoded by BB341_RS29695. KEGG R06513.
- dTDP-4-oxo-6-deoxy-D-glucose ⇌ dTDP-4-oxo-L-rhamnose in the cytosol. dTDP-4-dehydro-6-deoxy-D-glucose 3,5-epimerase (EC 5.1.3.13), encoded by BB341_RS00260 and BB341_RS29640. KEGG R06514.
- NADPH + H+ + dTDP-4-oxo-L-rhamnose → NADP + dTDP-rhamnose in the cytosol. dTDP-6-deoxy-L-mannose:NADP+ 4-oxidoreductase (EC 1.1.1.133), no gene assigned. KEGG R02777.
- H2O + Inositol 3-phosphate → Phosphate + L-Inositol in the cytosol. 1D-myo-Inositol 3-phosphate phosphohydrolase (EC 3.1.3.25), encoded by BB341_RS04970. KEGG R01187.
- NAD + L-Inositol ⇌ NADH + H+ + 2-Inosose in the cytosol. myo-Inositol:NAD+ 2-oxidoreductase (EC 1.1.1.18), encoded by BB341_RS00320 and BB341_RS18360. KEGG R01183.
- ATP + D-Glucose ⇌ ADP + H+ + D-glucose-6-phosphate in the cytosol. ATP:D-glucose 6-phosphotransferase (EC 2.7.1.1, 2.7.1.2), encoded by BB341_RS21415 and BB341_RS28990. KEGG R00299.

Subsystem: Streptomycin biosynthesis